One subsystem of Burkholderia cepacia R1808 (ModelSEED/ProjectNotebooks), a genome-scale metabolic model of Burkholderia cepacia: 6 reactions and 12 genes.
The model file names no subsystems; reactions are grouped by the subsystem or pathway that their identifiers have in BiGG, VMH, KEGG or MetaCyc, so a group may be only a fragment of its pathway.

1. D-Xylose ketol-isomerase, EC 5.3.1.5
   Xylose <=> D-Lyxulose  (cytosol)
   Genes: peg_4850

2. ATP:D-xylulose 5-phosphotransferase, EC 2.7.1.17
   D-Lyxulose + ATP <=> ADP + D-Xylulose5-phosphate  (cytosol)
   Genes: peg_4851 or peg_5138 or peg_5624

3. 2,5-dioxopentanoate:NADP+ 5-oxidoreductase, EC 1.2.1.26, 1.2.1.3
   H2O + NADP + 2,5-Dioxopentanoate <=> NADPH + 2 H+ + 2-Oxoglutarate  (cytosol)
   Genes: peg_3026 or peg_3265

4. D-Xylonate hydro-lyase, EC 4.2.1.82
   D-Xylonate => 2-Dehydro-3-deoxy-D-xylonate + H2O  (cytosol)
   Genes: peg_529

5. UTP:alpha-D-glucose-1-phosphate uridylyltransferase, EC 2.7.7.9
   Glucose-1-phosphate + UTP <=> PPi + UDP-glucose  (cytosol)
   Genes: peg_1827 or peg_4156 or peg_2700

6. UDPglucose:NAD+ oxidoreductase, EC 1.1.1.22
   H2O + 2 NAD + UDP-glucose <=> UDPglucuronate + 3 H+ + 2 NADH  (cytosol)
   Genes: peg_2560 or peg_2703

Subsystem: Pentose and glucuronate interconversions